A KEGG organism pathway
Organism: Flavobacterium faecale (Prokaryotes > Bacteria > Bacteroidota > Flavobacterium) (part 1 of 2)
The steps and any description are KEGG's general ones. This genome's genes are matched to them by orthology.

[Reaction sequence 1]
1. Pyruvate <=> (S)-2-Acetolactate. (S)-2-Acetolactate + CO2 <=> 2 Pyruvate (R00226, EC 2.2.1.6). Catalysed by acetolactate synthase I/II/III large subunit: FFWV33_12610; acetolactate synthase I/III small subunit: FFWV33_12615.
2. (S)-2-Acetolactate <=> 3-Hydroxy-3-methyl-2-oxobutanoic acid (R05071, EC 1.1.1.86). Catalysed by ketol-acid reductoisomerase: FFWV33_12620.
3. 3-Hydroxy-3-methyl-2-oxobutanoic acid <=> (R)-2,3-Dihydroxy-3-methylbutanoate. (R)-2,3-Dihydroxy-3-methylbutanoate + NADP+ <=> 3-Hydroxy-3-methyl-2-oxobutanoic acid + NADPH + H+ (R04440, EC 1.1.1.86). Catalysed by ketol-acid reductoisomerase: FFWV33_12620.
Alternative to steps 2-3: (S)-2-Acetolactate => (R)-2,3-Dihydroxy-3-methylbutanoate. (R)-2,3-Dihydroxy-3-methylbutanoate + NADP+ <=> (S)-2-Acetolactate + NADPH + H+ (R04439, EC 1.1.1.86). Catalysed by ketol-acid reductoisomerase: FFWV33_12620.
4. (R)-2,3-Dihydroxy-3-methylbutanoate <=> 3-Methyl-2-oxobutanoic acid. (R)-2,3-Dihydroxy-3-methylbutanoate <=> 3-Methyl-2-oxobutanoic acid + H2O (R04441, EC 4.2.1.9). Catalysed by dihydroxy-acid dehydratase: FFWV33_12605.
5. 3-Methyl-2-oxobutanoic acid <=> L-Valine. L-Valine + 2-Oxoglutarate <=> 3-Methyl-2-oxobutanoic acid + L-Glutamate (R01214, EC 2.6.1.42). Catalysed by branched-chain amino acid aminotransferase: FFWV33_08755, FFWV33_19050.
6. New starting compound: 2-Oxobutanoate <=> (S)-2-Aceto-2-hydroxybutanoate. Pyruvate + 2-Oxobutanoate <=> (S)-2-Aceto-2-hydroxybutanoate + CO2 (R08648, EC 2.2.1.6). Catalysed by acetolactate synthase I/II/III large subunit: FFWV33_12610; acetolactate synthase I/III small subunit: FFWV33_12615.
7. (S)-2-Aceto-2-hydroxybutanoate <=> (R)-3-Hydroxy-3-methyl-2-oxopentanoate (R05069, EC 1.1.1.86). Catalysed by ketol-acid reductoisomerase: FFWV33_12620.
8. (R)-3-Hydroxy-3-methyl-2-oxopentanoate <=> (R)-2,3-Dihydroxy-3-methylpentanoate. (R)-2,3-Dihydroxy-3-methylpentanoate + NADP+ <=> (R)-3-Hydroxy-3-methyl-2-oxopentanoate + NADPH + H+ (R05068, EC 1.1.1.86). Catalysed by ketol-acid reductoisomerase: FFWV33_12620.
9. (R)-2,3-Dihydroxy-3-methylpentanoate <=> (S)-3-Methyl-2-oxopentanoic acid. (R)-2,3-Dihydroxy-3-methylpentanoate <=> (S)-3-Methyl-2-oxopentanoic acid + H2O (R05070, EC 4.2.1.9). Catalysed by dihydroxy-acid dehydratase: FFWV33_12605.
10. (S)-3-Methyl-2-oxopentanoic acid <=> L-Isoleucine. L-Isoleucine + 2-Oxoglutarate <=> (S)-3-Methyl-2-oxopentanoic acid + L-Glutamate (R02199, EC 2.6.1.42). Catalysed by branched-chain amino acid aminotransferase: FFWV33_08755, FFWV33_19050.

[Reaction sequence 2]
1. 5-Phospho-alpha-D-ribose 1-diphosphate <=> 1-(5-Phospho-D-ribosyl)-ATP. 1-(5-Phospho-D-ribosyl)-ATP + Diphosphate <=> ATP + 5-Phospho-alpha-D-ribose 1-diphosphate (R01071, EC 2.4.2.17). Catalysed by ATP phosphoribosyltransferase: FFWV33_13435.
2. 1-(5-Phospho-D-ribosyl)-ATP <=> Phosphoribosyl-AMP. 1-(5-Phospho-D-ribosyl)-ATP + H2O <=> Phosphoribosyl-AMP + Diphosphate (R04035, EC 3.6.1.31). Catalysed by phosphoribosyl-AMP cyclohydrolase / phosphoribosyl-ATP pyrophosphohydrolase: FFWV33_13485.
3. Phosphoribosyl-AMP <=> 5-(5-Phospho-D-ribosylaminoformimino)-1-(5-phosphoribosyl)-imidazole-4-carboxamide. Phosphoribosyl-AMP + H2O <=> 5-(5-Phospho-D-ribosylaminoformimino)-1-(5-phosphoribosyl)-imidazole-4-carboxamide (R04037, EC 3.5.4.19). Catalysed by phosphoribosyl-AMP cyclohydrolase / phosphoribosyl-ATP pyrophosphohydrolase: FFWV33_13485.
4. 5-(5-Phospho-D-ribosylaminoformimino)-1-(5-phosphoribosyl)-imidazole-4-carboxamide <=> N-(5'-Phospho-D-1'-ribulosylformimino)-5-amino-1-(5''-phospho-D-ribosyl)-4-imidazolecarboxamide (R04640, EC 5.3.1.16). Catalysed by phosphoribosylformimino-5-aminoimidazole carboxamide ribotide isomerase: FFWV33_13475.
5. N-(5'-Phospho-D-1'-ribulosylformimino)-5-amino-1-(5''-phospho-D-ribosyl)-4-imidazolecarboxamide <=> D-erythro-1-(Imidazol-4-yl)glycerol 3-phosphate. N-(5'-Phospho-D-1'-ribulosylformimino)-5-amino-1-(5''-phospho-D-ribosyl)-4-imidazolecarboxamide + L-Glutamine <=> D-erythro-1-(Imidazol-4-yl)glycerol 3-phosphate + 1-(5'-Phosphoribosyl)-5-amino-4-imidazolecarboxamide + L-Glutamate (R04558, EC 4.3.2.10). Catalysed by imidazole glycerol-phosphate synthase subunit HisF: FFWV33_13480; imidazole glycerol-phosphate synthase subunit HisH: FFWV33_13470.
6. D-erythro-1-(Imidazol-4-yl)glycerol 3-phosphate <=> 3-(Imidazol-4-yl)-2-oxopropyl phosphate. D-erythro-1-(Imidazol-4-yl)glycerol 3-phosphate <=> 3-(Imidazol-4-yl)-2-oxopropyl phosphate + H2O (R03457, EC 4.2.1.19). Catalysed by imidazoleglycerol-phosphate dehydratase / histidinol-phosphatase: FFWV33_13465.
7. 3-(Imidazol-4-yl)-2-oxopropyl phosphate <=> L-Histidinol phosphate. L-Histidinol phosphate + 2-Oxoglutarate <=> 3-(Imidazol-4-yl)-2-oxopropyl phosphate + L-Glutamate (R03243, EC 2.6.1.9). Catalysed by histidinol-phosphate aminotransferase: FFWV33_13445.
8. L-Histidinol phosphate <=> L-Histidinol. L-Histidinol phosphate + H2O <=> L-Histidinol + Orthophosphate (R03013, EC 3.1.3.15). Catalysed by imidazoleglycerol-phosphate dehydratase / histidinol-phosphatase: FFWV33_13465.
9. L-Histidinol <=> L-Histidinal. L-Histidinol + NAD+ <=> L-Histidinal + NADH + H+ (R03012, EC 1.1.1.23). Catalysed by histidinol dehydrogenase: FFWV33_13440.
10. L-Histidinal <=> L-Histidine. L-Histidinal + H2O + NAD+ <=> L-Histidine + NADH + H+ (R01163, EC 1.1.1.23). Catalysed by histidinol dehydrogenase: FFWV33_13440.

[Reaction sequence 3 (genes listed for only part of it)]
1. L-Glutamate <=> L-Glutamyl-tRNA(Glu). Reaction R05578. No gene is listed for this step.
2. L-Glutamyl-tRNA(Glu) <=> (S)-4-Amino-5-oxopentanoate. L-Glutamyl-tRNA(Glu) + NADPH + H+ <=> (S)-4-Amino-5-oxopentanoate + tRNA(Glu) + NADP+ (R04109, EC 1.2.1.70). Catalysed by glutamyl-tRNA reductase: FFWV33_04820.
3. (S)-4-Amino-5-oxopentanoate <=> 5-Aminolevulinate. 5-Aminolevulinate <=> (S)-4-Amino-5-oxopentanoate (R02272, EC 5.4.3.8). Catalysed by glutamate-1-semialdehyde 2,1-aminomutase: FFWV33_00455.
4. 5-Aminolevulinate <=> Porphobilinogen. 2 5-Aminolevulinate <=> Porphobilinogen + 2 H2O (R00036, EC 4.2.1.24). Catalysed by porphobilinogen synthase: FFWV33_04865.
5. Porphobilinogen <=> Hydroxymethylbilane. 4 Porphobilinogen + H2O <=> Hydroxymethylbilane + 4 Ammonia (R00084, EC 2.5.1.61). Catalysed by hydroxymethylbilane synthase: FFWV33_04825.
6. Hydroxymethylbilane <=> Uroporphyrinogen III. Hydroxymethylbilane <=> Uroporphyrinogen III + H2O (R03165, EC 4.2.1.75). Catalysed by uroporphyrinogen-III synthase: FFWV33_04830, FFWV33_06060.
7. Uroporphyrinogen III <=> Coproporphyrinogen III. Uroporphyrinogen III <=> Coproporphyrinogen III + 4 CO2 (R03197, EC 4.1.1.37). Catalysed by uroporphyrinogen decarboxylase: FFWV33_04835.
8. Coproporphyrinogen III <=> Protoporphyrinogen IX. Coproporphyrinogen III + Oxygen <=> Protoporphyrinogen IX + 2 CO2 + 2 H2O (R03220, EC 1.3.3.3). Catalysed by coproporphyrinogen III oxidase: FFWV33_04850. Alternatively: Coproporphyrinogen III + 2 S-Adenosyl-L-methionine <=> Protoporphyrinogen IX + 2 CO2 + 2 L-Methionine + 2 5'-Deoxyadenosine (R06895, EC 1.3.98.3). Catalysed by oxygen-independent coproporphyrinogen III oxidase: FFWV33_10660.
9. Protoporphyrinogen IX => Protoporphyrin. Protoporphyrinogen IX + 3 Acceptor <=> Protoporphyrin + 3 Reduced acceptor (R12605, EC 1.3.99.-). Catalysed by protoporphyrinogen IX oxidase: FFWV33_04800.
10. Protoporphyrin <=> Heme. Protoporphyrin + Fe2+ <=> Heme + 2 H+ (R00310, EC 4.98.1.1). Catalysed by protoporphyrin/coproporphyrin ferrochelatase: FFWV33_04805.

[Reaction sequence 4]
1. L-Aspartate <=> 4-Phospho-L-aspartate. ATP + L-Aspartate <=> ADP + 4-Phospho-L-aspartate (R00480, EC 2.7.2.4). Catalysed by aspartate kinase: FFWV33_06160; bifunctional aspartokinase / homoserine dehydrogenase 1: FFWV33_06800, FFWV33_17365.
2. 4-Phospho-L-aspartate <=> L-Aspartate 4-semialdehyde. L-Aspartate 4-semialdehyde + Orthophosphate + NADP+ <=> 4-Phospho-L-aspartate + NADPH + H+ (R02291, EC 1.2.1.11). Catalysed by aspartate-semialdehyde dehydrogenase: FFWV33_02810.
3. L-Aspartate 4-semialdehyde <=> (2S,4S)-4-Hydroxy-2,3,4,5-tetrahydrodipicolinate. L-Aspartate 4-semialdehyde + Pyruvate <=> (2S,4S)-4-Hydroxy-2,3,4,5-tetrahydrodipicolinate + H2O (R10147, EC 4.3.3.7). Catalysed by 4-hydroxy-tetrahydrodipicolinate synthase: FFWV33_13320.
4. (2S,4S)-4-Hydroxy-2,3,4,5-tetrahydrodipicolinate <=> 2,3,4,5-Tetrahydrodipicolinate. 2,3,4,5-Tetrahydrodipicolinate + NAD+ + H2O <=> (2S,4S)-4-Hydroxy-2,3,4,5-tetrahydrodipicolinate + NADH + H+ (R04198, EC 1.17.1.8). Catalysed by 4-hydroxy-tetrahydrodipicolinate reductase: FFWV33_08575. Alternatively: 2,3,4,5-Tetrahydrodipicolinate + NADP+ + H2O <=> (2S,4S)-4-Hydroxy-2,3,4,5-tetrahydrodipicolinate + NADPH + H+ (R04199, EC 1.17.1.8). Catalysed by 4-hydroxy-tetrahydrodipicolinate reductase: FFWV33_08575.
5. 2,3,4,5-Tetrahydrodipicolinate <=> LL-2,6-Diaminoheptanedioate. LL-2,6-Diaminoheptanedioate + 2-Oxoglutarate <=> 2,3,4,5-Tetrahydrodipicolinate + L-Glutamate + H2O (R07613, EC 2.6.1.83). Catalysed by LL-diaminopimelate aminotransferase: FFWV33_06920.
6. LL-2,6-Diaminoheptanedioate <=> meso-2,6-Diaminoheptanedioate (R02735, EC 5.1.1.7). Catalysed by diaminopimelate epimerase: FFWV33_00045.
7. meso-2,6-Diaminoheptanedioate <=> L-Lysine. meso-2,6-Diaminoheptanedioate <=> L-Lysine + CO2 (R00451, EC 4.1.1.20). Catalysed by diaminopimelate decarboxylase: FFWV33_11360.

[Reaction sequence 5]
1. Chorismate <=> Anthranilate. Chorismate + Ammonia <=> Anthranilate + Pyruvate + H2O (R00985, EC 4.1.3.27). Catalysed by anthranilate synthase component I: FFWV33_11845; anthranilate synthase component II: FFWV33_11840. Alternatively: Chorismate + L-Glutamine <=> Anthranilate + Pyruvate + L-Glutamate (R00986, EC 4.1.3.27). Catalysed by anthranilate synthase component I: FFWV33_11845; anthranilate synthase component II: FFWV33_11840.
2. Anthranilate <=> N-(5-Phospho-D-ribosyl)anthranilate. N-(5-Phospho-D-ribosyl)anthranilate + Diphosphate <=> Anthranilate + 5-Phospho-alpha-D-ribose 1-diphosphate (R01073, EC 2.4.2.18). Catalysed by anthranilate phosphoribosyltransferase: FFWV33_11830.
3. N-(5-Phospho-D-ribosyl)anthranilate <=> 1-(2-Carboxyphenylamino)-1-deoxy-D-ribulose 5-phosphate (R03509, EC 5.3.1.24). Catalysed by phosphoribosylanthranilate isomerase: FFWV33_11815.
4. 1-(2-Carboxyphenylamino)-1-deoxy-D-ribulose 5-phosphate <=> Indoleglycerol phosphate. 1-(2-Carboxyphenylamino)-1-deoxy-D-ribulose 5-phosphate <=> Indoleglycerol phosphate + CO2 + H2O (R03508, EC 4.1.1.48). Catalysed by indole-3-glycerol phosphate synthase: FFWV33_11820.
5. Indoleglycerol phosphate <=> L-Tryptophan. L-Serine + Indoleglycerol phosphate <=> L-Tryptophan + D-Glyceraldehyde 3-phosphate + H2O (R02722, EC 4.2.1.20). Catalysed by tryptophan synthase alpha chain: FFWV33_11800; tryptophan synthase beta chain: FFWV33_11810.

[Reaction sequence 6]
1. L-Aspartate <=> 4-Phospho-L-aspartate. Reaction R00480 (FFWV33_06160, FFWV33_06800, FFWV33_17365), as in step 1 of reaction sequence 4.
2. 4-Phospho-L-aspartate <=> L-Aspartate 4-semialdehyde. Reaction R02291 (FFWV33_02810), as in step 2 of reaction sequence 4.
3. L-Aspartate 4-semialdehyde <=> L-Homoserine. L-Homoserine + NAD+ <=> L-Aspartate 4-semialdehyde + NADH + H+ (R01773, EC 1.1.1.3). Catalysed by bifunctional aspartokinase / homoserine dehydrogenase 1: FFWV33_06800, FFWV33_17365. Alternatively: L-Homoserine + NADP+ <=> L-Aspartate 4-semialdehyde + NADPH + H+ (R01775, EC 1.1.1.3). Catalysed by bifunctional aspartokinase / homoserine dehydrogenase 1: FFWV33_06800, FFWV33_17365.
4. L-Homoserine <=> O-Phospho-L-homoserine. ATP + L-Homoserine <=> ADP + O-Phospho-L-homoserine (R01771, EC 2.7.1.39). Catalysed by homoserine kinase: FFWV33_17370.
5. O-Phospho-L-homoserine <=> L-Threonine. O-Phospho-L-homoserine + H2O <=> L-Threonine + Orthophosphate (R01466, EC 4.2.3.1). Catalysed by threonine synthase: FFWV33_17375.

[Reaction sequence 7]
1. L-Valine <=> 3-Methyl-2-oxobutanoic acid. Reaction R01214 (FFWV33_08755, FFWV33_19050), as in step 5 of reaction sequence 1.
2. 3-Methyl-2-oxobutanoic acid <=> 2-Dehydropantoate. 5,10-Methylenetetrahydrofolate + 3-Methyl-2-oxobutanoic acid + H2O <=> Tetrahydrofolate + 2-Dehydropantoate (R01226, EC 2.1.2.11). Catalysed by 3-methyl-2-oxobutanoate hydroxymethyltransferase: FFWV33_16195.
3. 2-Dehydropantoate <=> (R)-Pantoate. (R)-Pantoate + NADP+ <=> 2-Dehydropantoate + NADPH + H+ (R02472, EC 1.1.1.169). Catalysed by 2-dehydropantoate 2-reductase: FFWV33_14115.
4. New starting compound: L-Aspartate <=> beta-Alanine. L-Aspartate <=> beta-Alanine + CO2 (R00489, EC 4.1.1.11). Catalysed by aspartate 1-decarboxylase: FFWV33_03410.
5. (R)-Pantoate + beta-Alanine <=> Pantothenate. ATP + (R)-Pantoate + beta-Alanine <=> AMP + Diphosphate + Pantothenate (R02473, EC 6.3.2.1). Catalysed by pantoate--beta-alanine ligase: FFWV33_03405.

[Reaction sequence 8]
1. 3-Methyl-2-oxobutanoic acid + Acetyl-CoA <=> alpha-Isopropylmalate. alpha-Isopropylmalate + CoA <=> Acetyl-CoA + 3-Methyl-2-oxobutanoic acid + H2O (R01213, EC 2.3.3.13). Catalysed by 2-isopropylmalate synthase: FFWV33_12595.
2. alpha-Isopropylmalate <=> (2R,3S)-3-Isopropylmalate. alpha-Isopropylmalate <=> 2-Isopropylmaleate + H2O (R03968, EC 4.2.1.33). Catalysed by 3-isopropylmalate/(R)-2-methylmalate dehydratase large subunit: FFWV33_02640; 3-isopropylmalate/(R)-2-methylmalate dehydratase small subunit: FFWV33_02630. Then: (2R,3S)-3-Isopropylmalate <=> 2-Isopropylmaleate + H2O (R04001, EC 4.2.1.33). Catalysed by 3-isopropylmalate/(R)-2-methylmalate dehydratase large subunit: FFWV33_02640; 3-isopropylmalate/(R)-2-methylmalate dehydratase small subunit: FFWV33_02630.
3. (2R,3S)-3-Isopropylmalate => 4-Methyl-2-oxopentanoate. (2R,3S)-3-Isopropylmalate + NAD+ <=> (2S)-2-Isopropyl-3-oxosuccinate + NADH + H+ (R04426, EC 1.1.1.85). Catalysed by 3-isopropylmalate dehydrogenase: FFWV33_02615, FFWV33_12600. Then: 4-Methyl-2-oxopentanoate + CO2 <=> (2S)-2-Isopropyl-3-oxosuccinate (R01652). Non-enzymatic.

[Reaction sequence 9]
1. D-Glucose 1-phosphate <=> dTDP-glucose. dTTP + D-Glucose 1-phosphate <=> Diphosphate + dTDP-glucose (R02328, EC 2.7.7.24). Catalysed by glucose-1-phosphate thymidylyltransferase: FFWV33_04255, FFWV33_07795.
2. dTDP-glucose <=> dTDP-4-oxo-6-deoxy-D-glucose. dTDP-glucose <=> dTDP-4-oxo-6-deoxy-D-glucose + H2O (R06513, EC 4.2.1.46). Catalysed by dTDP-glucose 4,6-dehydratase: FFWV33_07675.
3. dTDP-4-oxo-6-deoxy-D-glucose <=> dTDP-4-dehydro-beta-L-rhamnose (R06514, EC 5.1.3.13). Catalysed by dTDP-4-dehydrorhamnose 3,5-epimerase: FFWV33_07785.
4. dTDP-4-dehydro-beta-L-rhamnose <=> dTDP-L-rhamnose. dTDP-L-rhamnose + NADP+ <=> dTDP-4-dehydro-beta-L-rhamnose + NADPH + H+ (R02777, EC 1.1.1.133). Catalysed by dTDP-4-dehydrorhamnose reductase: FFWV33_07790.

[Reaction sequence 10]
1. Dimethylallyl diphosphate + Isopentenyl diphosphate <=> Geranyl diphosphate. Dimethylallyl diphosphate + Isopentenyl diphosphate <=> Diphosphate + Geranyl diphosphate (R01658, EC 2.5.1.1). Catalysed by geranylgeranyl diphosphate synthase, type II: FFWV33_03070.
2. Geranyl diphosphate + Isopentenyl diphosphate <=> trans,trans-Farnesyl diphosphate. Geranyl diphosphate + Isopentenyl diphosphate <=> Diphosphate + trans,trans-Farnesyl diphosphate (R02003, EC 2.5.1.10). Catalysed by geranylgeranyl diphosphate synthase, type II: FFWV33_03070.
3. trans,trans-Farnesyl diphosphate + Isopentenyl diphosphate <=> Geranylgeranyl diphosphate. trans,trans-Farnesyl diphosphate + Isopentenyl diphosphate <=> Diphosphate + Geranylgeranyl diphosphate (R02061, EC 2.5.1.29). Catalysed by geranylgeranyl diphosphate synthase, type II: FFWV33_03070.

[Reaction sequence 11 (genes listed for only part of it)]
1. GTP <=> 2,5-Diamino-6-(5-phospho-D-ribosylamino)pyrimidin-4(3H)-one. GTP + 4 H2O <=> Formate + 2,5-Diamino-6-(5-phospho-D-ribosylamino)pyrimidin-4(3H)-one + 2 Orthophosphate (R00425, EC 3.5.4.25). Catalysed by 3,4-dihydroxy 2-butanone 4-phosphate synthase / GTP cyclohydrolase II: FFWV33_16370.
2. 2,5-Diamino-6-(5-phospho-D-ribosylamino)pyrimidin-4(3H)-one <=> 5-Amino-6-(5'-phosphoribosylamino)uracil. 2,5-Diamino-6-(5-phospho-D-ribosylamino)pyrimidin-4(3H)-one + H2O <=> 5-Amino-6-(5'-phosphoribosylamino)uracil + Ammonia (R03459, EC 3.5.4.26). Catalysed by diaminohydroxyphosphoribosylaminopyrimidine deaminase / 5-amino-6-(5-phosphoribosylamino)uracil reductase: FFWV33_19215.
3. 5-Amino-6-(5'-phosphoribosylamino)uracil <=> 5-Amino-6-(5'-phospho-D-ribitylamino)uracil. 5-Amino-6-(5'-phospho-D-ribitylamino)uracil + NADP+ <=> 5-Amino-6-(5'-phosphoribosylamino)uracil + NADPH + H+ (R03458, EC 1.1.1.193). Catalysed by diaminohydroxyphosphoribosylaminopyrimidine deaminase / 5-amino-6-(5-phosphoribosylamino)uracil reductase: FFWV33_19215.
4. 5-Amino-6-(5'-phospho-D-ribitylamino)uracil <=> 5-Amino-6-(1-D-ribitylamino)uracil. Reaction R07280. No gene is listed for this step.
5. New starting compound: D-Ribulose 5-phosphate <=> L-3,4-Dihydroxybutan-2-one 4-phosphate. D-Ribulose 5-phosphate <=> L-3,4-Dihydroxybutan-2-one 4-phosphate + Formate (R07281, EC 4.1.99.12). Catalysed by 3,4-dihydroxy 2-butanone 4-phosphate synthase: FFWV33_09020; 3,4-dihydroxy 2-butanone 4-phosphate synthase / GTP cyclohydrolase II: FFWV33_16370.
6. 5-Amino-6-(1-D-ribitylamino)uracil + L-3,4-Dihydroxybutan-2-one 4-phosphate <=> 6,7-Dimethyl-8-(D-ribityl)lumazine. 5-Amino-6-(1-D-ribitylamino)uracil + L-3,4-Dihydroxybutan-2-one 4-phosphate <=> 6,7-Dimethyl-8-(D-ribityl)lumazine + 2 H2O + Orthophosphate (R04457, EC 2.5.1.78). Catalysed by 6,7-dimethyl-8-ribityllumazine synthase: FFWV33_08535.
7. 6,7-Dimethyl-8-(D-ribityl)lumazine <=> Riboflavin. 2 6,7-Dimethyl-8-(D-ribityl)lumazine <=> Riboflavin + 5-Amino-6-(1-D-ribitylamino)uracil (R00066, EC 2.5.1.9). Catalysed by riboflavin synthase: FFWV33_05805.
8. Riboflavin <=> FMN. ATP + Riboflavin <=> ADP + FMN (R00549, EC 2.7.1.26). Catalysed by riboflavin kinase / FMN adenylyltransferase: FFWV33_03360.
9. FMN <=> FAD. ATP + FMN <=> Diphosphate + FAD (R00161, EC 2.7.7.2). Catalysed by riboflavin kinase / FMN adenylyltransferase: FFWV33_03360.

[Reaction sequence 12 (genes listed for only part of it)]
1. Chorismate <=> Isochorismate (R01717, EC 5.4.4.2). Catalysed by isochorismate synthase: FFWV33_10045.
2. Isochorismate <=> 2-Succinyl-5-enolpyruvyl-6-hydroxy-3-cyclohexene-1-carboxylate. Isochorismate + 2-Oxoglutarate <=> 2-Succinyl-5-enolpyruvyl-6-hydroxy-3-cyclohexene-1-carboxylate + CO2 (R08165, EC 2.2.1.9). Catalysed by 2-succinyl-5-enolpyruvyl-6-hydroxy-3-cyclohexene-1-carboxylate synthase: FFWV33_13305.
3. 2-Succinyl-5-enolpyruvyl-6-hydroxy-3-cyclohexene-1-carboxylate <=> (1R,6R)-6-Hydroxy-2-succinylcyclohexa-2,4-diene-1-carboxylate. Reaction R08166. No gene is listed for this step.
4. (1R,6R)-6-Hydroxy-2-succinylcyclohexa-2,4-diene-1-carboxylate <=> 2-Succinylbenzoate. Reaction R04031. No gene is listed for this step.
5. 2-Succinylbenzoate <=> 2-Succinylbenzoyl-CoA. ATP + 2-Succinylbenzoate + CoA <=> AMP + Diphosphate + 2-Succinylbenzoyl-CoA (R04030, EC 6.2.1.26). Catalysed by o-succinylbenzoate---CoA ligase: FFWV33_14290.
6. 2-Succinylbenzoyl-CoA <=> 1,4-Dihydroxy-2-naphthoyl-CoA. 2-Succinylbenzoyl-CoA <=> 1,4-Dihydroxy-2-naphthoyl-CoA + H2O (R07263, EC 4.1.3.36). Catalysed by naphthoate synthase: FFWV33_13060.
7. 1,4-Dihydroxy-2-naphthoyl-CoA <=> 1,4-Dihydroxy-2-naphthoate. 1,4-Dihydroxy-2-naphthoyl-CoA + H2O <=> 1,4-Dihydroxy-2-naphthoate + CoA (R07262, EC 3.1.2.28). Catalysed by 1,4-dihydroxy-2-naphthoyl-CoA hydrolase: FFWV33_10040.
8. 1,4-Dihydroxy-2-naphthoate + all-trans-Polyprenyl diphosphate <=> Demethylmenaquinol. all-trans-Polyprenyl diphosphate + 1,4-Dihydroxy-2-naphthoate <=> Demethylmenaquinol + Diphosphate + CO2 (R10757, EC 2.5.1.74). Catalysed by 1,4-dihydroxy-2-naphthoate polyprenyltransferase: FFWV33_13065.
9. Demethylmenaquinol <=> Menaquinol. Demethylmenaquinol + S-Adenosyl-L-methionine <=> Menaquinol + S-Adenosyl-L-homocysteine (R09736, EC 2.1.1.163). Catalysed by demethylmenaquinone methyltransferase / 2-methoxy-6-polyprenyl-1,4-benzoquinol methylase: FFWV33_06645.

[Reaction sequence 13 (genes listed for only part of it)]
1. L-Glutamyl-tRNA(Glu) <=> (S)-4-Amino-5-oxopentanoate. Reaction R04109 (FFWV33_04820), as in step 2 of reaction sequence 3.
2. (S)-4-Amino-5-oxopentanoate <=> 5-Aminolevulinate. Reaction R02272 (FFWV33_00455), as in step 3 of reaction sequence 3.
3. 5-Aminolevulinate <=> Porphobilinogen. Reaction R00036 (FFWV33_04865), as in step 4 of reaction sequence 3.
4. Porphobilinogen <=> Hydroxymethylbilane. Reaction R00084 (FFWV33_04825), as in step 5 of reaction sequence 3.
5. Hydroxymethylbilane <=> Uroporphyrinogen III. Reaction R03165 (FFWV33_04830, FFWV33_06060), as in step 6 of reaction sequence 3.
6. Uroporphyrinogen III <=> Precorrin 2. 2 S-Adenosyl-L-methionine + Uroporphyrinogen III <=> 2 S-Adenosyl-L-homocysteine + Precorrin 2 (R03194, EC 2.1.1.107). Catalysed by uroporphyrin-III C-methyltransferase: FFWV33_10200.
7. Precorrin 2 <=> Sirohydrochlorin. Precorrin 2 + NAD+ <=> Sirohydrochlorin + NADH + H+ (R03947, EC 1.3.1.76). Catalysed by precorrin-2 dehydrogenase: FFWV33_06850.
8. Sirohydrochlorin <=> Siroheme. Reaction R02864. No gene is listed for this step.

[Reaction sequence 14 (genes listed for only part of it)]
1. Phosphoenolpyruvate + D-Erythrose 4-phosphate <=> 2-Dehydro-3-deoxy-D-arabino-heptonate 7-phosphate. Reaction R01826. No gene is listed for this step.
2. 2-Dehydro-3-deoxy-D-arabino-heptonate 7-phosphate <=> 3-Dehydroquinate. 2-Dehydro-3-deoxy-D-arabino-heptonate 7-phosphate <=> 3-Dehydroquinate + Orthophosphate (R03083, EC 4.2.3.4). Catalysed by 3-dehydroquinate synthase: FFWV33_14030.
3. 3-Dehydroquinate <=> 3-Dehydroshikimate. 3-Dehydroquinate <=> 3-Dehydroshikimate + H2O (R03084, EC 4.2.1.10). Catalysed by 3-dehydroquinate dehydratase II: FFWV33_08810.
4. 3-Dehydroshikimate <=> Shikimate. Reaction R02413. No gene is listed for this step.
5. Shikimate <=> Shikimate 3-phosphate. ATP + Shikimate <=> ADP + Shikimate 3-phosphate (R02412, EC 2.7.1.71). Catalysed by shikimate kinase: FFWV33_10725.
6. Shikimate 3-phosphate <=> 5-O-(1-Carboxyvinyl)-3-phosphoshikimate. Phosphoenolpyruvate + Shikimate 3-phosphate <=> Orthophosphate + 5-O-(1-Carboxyvinyl)-3-phosphoshikimate (R03460, EC 2.5.1.19). Catalysed by 3-phosphoshikimate 1-carboxyvinyltransferase: FFWV33_06965.
7. 5-O-(1-Carboxyvinyl)-3-phosphoshikimate <=> Chorismate. 5-O-(1-Carboxyvinyl)-3-phosphoshikimate <=> Chorismate + Orthophosphate (R01714, EC 4.2.3.5). Catalysed by chorismate synthase: FFWV33_12475.

[Reaction sequence 15 (genes listed for only part of it)]
1. Acetyl-CoA + Oxaloacetate <=> Citrate. Citrate + CoA <=> Acetyl-CoA + H2O + Oxaloacetate (R00351, EC 2.3.3.1). Catalysed by citrate synthase: FFWV33_07630.
2. Citrate <=> cis-Aconitate. Citrate <=> cis-Aconitate + H2O (R01325, EC 4.2.1.3). Catalysed by aconitate hydratase 2 / 2-methylisocitrate dehydratase: FFWV33_00105; aconitate hydratase A / 2-methylisocitrate dehydratase: FFWV33_00100.
3. cis-Aconitate <=> Isocitrate. Isocitrate <=> cis-Aconitate + H2O (R01900, EC 4.2.1.3). Catalysed by aconitate hydratase 2 / 2-methylisocitrate dehydratase: FFWV33_00105; aconitate hydratase A / 2-methylisocitrate dehydratase: FFWV33_00100.
4. Isocitrate <=> Glyoxylate. Reaction R00479. No gene is listed for this step.
5. Acetyl-CoA + Glyoxylate => (S)-Malate. Reaction R00472 or R00473 then R10612. No gene is listed for this step.
6. (S)-Malate <=> Oxaloacetate. (S)-Malate + NAD+ <=> Oxaloacetate + NADH + H+ (R00342, EC 1.1.1.37). Catalysed by malate dehydrogenase: FFWV33_11585.

[Reaction sequence 16 (genes listed for only part of it)]
1. Acetyl-CoA <=> Acetoacetyl-CoA. 2 Acetyl-CoA <=> CoA + Acetoacetyl-CoA (R00238, EC 2.3.1.16, 2.3.1.9). Catalysed by acetyl-CoA C-acetyltransferase: FFWV33_16150; acetyl-CoA acyltransferase: FFWV33_09950.
2. Acetoacetyl-CoA + Acetyl-CoA <=> (S)-3-Hydroxy-3-methylglutaryl-CoA. Reaction R01978. No gene is listed for this step.
3. (S)-3-Hydroxy-3-methylglutaryl-CoA <=> (R)-Mevalonate. Reaction R02082. No gene is listed for this step.
4. (R)-Mevalonate <=> (R)-5-Phosphomevalonate. ATP + (R)-Mevalonate <=> ADP + (R)-5-Phosphomevalonate (R02245, EC 2.7.1.36). Catalysed by mevalonate kinase: FFWV33_06370.
5. (R)-5-Phosphomevalonate <=> (R)-5-Diphosphomevalonate. Reaction R03245. No gene is listed for this step.
6. (R)-5-Diphosphomevalonate <=> Isopentenyl diphosphate. ATP + (R)-5-Diphosphomevalonate <=> ADP + Orthophosphate + Isopentenyl diphosphate + CO2 (R01121, EC 4.1.1.33). Catalysed by diphosphomevalonate decarboxylase: FFWV33_06355.
7. Isopentenyl diphosphate <=> Dimethylallyl diphosphate (R01123, EC 5.3.3.2). Catalysed by isopentenyl-diphosphate Delta-isomerase: FFWV33_08060.

[Reaction sequence 17 (genes listed for only part of it)]
1. Ammonia <=> L-Glutamine. ATP + L-Glutamate + Ammonia <=> ADP + Orthophosphate + L-Glutamine (R00253, EC 6.3.1.2). Catalysed by glutamine synthetase: FFWV33_18875, FFWV33_18880.
2. L-Glutamine <=> Carbamoyl phosphate. 2 ATP + L-Glutamine + HCO3- + H2O <=> 2 ADP + Orthophosphate + L-Glutamate + Carbamoyl phosphate (R00575, EC 6.3.5.5). Catalysed by carbamoyl-phosphate synthase large subunit: FFWV33_10560; carbamoyl-phosphate synthase small subunit: FFWV33_07620.
3. Carbamoyl phosphate <=> L-Citrulline. Reaction R01398. No gene is listed for this step.
4. L-Citrulline <=> N-(L-Arginino)succinate. ATP + L-Citrulline + L-Aspartate <=> AMP + Diphosphate + N-(L-Arginino)succinate (R01954, EC 6.3.4.5). Catalysed by argininosuccinate synthase: FFWV33_11010.
5. N-(L-Arginino)succinate <=> L-Arginine. N-(L-Arginino)succinate <=> Fumarate + L-Arginine (R01086, EC 4.3.2.1). Catalysed by argininosuccinate lyase: FFWV33_10955.
6. L-Arginine <=> CO2 + Ammonia. Reaction R13308. No gene is listed for this step.

[Reaction sequence 18]
1. Chorismate <=> Prephenate (R01715, EC 5.4.99.5). Catalysed by chorismate mutase: FFWV33_06930.
2. Prephenate <=> Phenylpyruvate. Prephenate <=> Phenylpyruvate + H2O + CO2 (R01373, EC 4.2.1.51). Catalysed by prephenate dehydratase: FFWV33_06915.
3. Phenylpyruvate <=> L-Phenylalanine. L-Phenylalanine + 2-Oxoglutarate <=> Phenylpyruvate + L-Glutamate (R00694, EC 2.6.1.1, 2.6.1.9). Catalysed by aspartate aminotransferase: FFWV33_01330, FFWV33_11620; histidinol-phosphate aminotransferase: FFWV33_13445.

[Reaction sequence 19 (genes listed for only part of it)]
1. D-Glucose 1-phosphate <=> ADP-glucose. ATP + D-Glucose 1-phosphate <=> Diphosphate + ADP-glucose (R00948, EC 2.7.7.27). Catalysed by glucose-1-phosphate adenylyltransferase: FFWV33_13990.
2. ADP-glucose <=> Amylose. ADP-glucose + Amylose <=> ADP + Amylose (R02421, EC 2.4.1.21). Catalysed by starch synthase: FFWV33_03400, FFWV33_13995.
3. Amylose <=> Starch (R02110, EC 2.4.1.18). Catalysed by 1,4-alpha-glucan branching enzyme: FFWV33_09105, FFWV33_13980.
4. Starch <=> Maltodextrin. Reaction R11261. No gene is listed for this step.
5. Maltodextrin <=> 1-alpha-D-[(1->4)-alpha-D-Glucosyl](n-1)-alpha-D-glucopyranoside. Reaction R01824. No gene is listed for this step.
6. 1-alpha-D-[(1->4)-alpha-D-Glucosyl](n-1)-alpha-D-glucopyranoside <=> alpha,alpha-Trehalose. Reaction R11256. No gene is listed for this step.

[Reaction sequence 20 (genes listed for only part of it)]
1. Lycopene <=> gamma-Carotene. Reaction R05341. No gene is listed for this step.
2. gamma-Carotene <=> beta-Carotene. Reaction R03824. No gene is listed for this step.
3. beta-Carotene <=> beta-Cryptoxanthin. beta-Carotene + 2 Reduced ferredoxin + H+ + Oxygen <=> beta-Cryptoxanthin + 2 Oxidized ferredoxin + H2O (R07558, EC 1.14.15.24). Catalysed by beta-carotene 3-hydroxylase: FFWV33_16980.
4. beta-Cryptoxanthin <=> Zeaxanthin. beta-Cryptoxanthin + 2 Reduced ferredoxin + H+ + Oxygen <=> Zeaxanthin + 2 Oxidized ferredoxin + H2O (R07559, EC 1.14.15.24). Catalysed by beta-carotene 3-hydroxylase: FFWV33_16980.

[Further reactions]
3-Oxo-OPC8-CoA <=> OPC6-CoA. OPC6-CoA + Acetyl-CoA <=> CoA + 3-Oxo-OPC8-CoA (R07891, EC 2.3.1.16). Catalysed by acetyl-CoA acyltransferase: FFWV33_09950.
3-Oxo-OPC6-CoA <=> OPC4-CoA. OPC4-CoA + Acetyl-CoA <=> CoA + 3-Oxo-OPC6-CoA (R07895, EC 2.3.1.16). Catalysed by acetyl-CoA acyltransferase: FFWV33_09950.
3-Oxo-OPC4-CoA <=> (+)-7-Isojasmonic acid CoA. (+)-7-Isojasmonic acid CoA + Acetyl-CoA <=> CoA + 3-Oxo-OPC4-CoA (R07899, EC 2.3.1.16). Catalysed by acetyl-CoA acyltransferase: FFWV33_09950.
15-cis-Phytoene <=> all-trans-Phytofluene. 15-cis-Phytoene + Acceptor <=> all-trans-Phytofluene + Reduced acceptor (R09692, EC 1.3.99.28, 1.3.99.29, 1.3.99.31). Catalysed by phytoene desaturase: FFWV33_16990.
all-trans-Phytofluene <=> all-trans-zeta-Carotene. all-trans-Phytofluene + Acceptor <=> all-trans-zeta-Carotene + Reduced acceptor (R04787, EC 1.3.99.28, 1.3.99.29, 1.3.99.31). Catalysed by phytoene desaturase: FFWV33_16990.
all-trans-zeta-Carotene <=> all-trans-Neurosporene. all-trans-zeta-Carotene + Reduced acceptor + Oxygen <=> all-trans-Neurosporene + 2 H2O + Acceptor (R04798, EC 1.3.99.26, 1.3.99.28, 1.3.99.31). Catalysed by phytoene desaturase: FFWV33_16990.
all-trans-Neurosporene <=> Lycopene. all-trans-Neurosporene + Reduced acceptor + Oxygen <=> Lycopene + Acceptor + 2 H2O (R04800, EC 1.3.99.26, 1.3.99.31). Catalysed by phytoene desaturase: FFWV33_16990.
(S)-3-Hydroxy-3-methylglutaryl-CoA <=> (R)-Mevalonate. (R)-Mevalonate + CoA + 2 NAD+ <=> (S)-3-Hydroxy-3-methylglutaryl-CoA + 2 NADH + 2 H+ (R02081, EC 1.1.1.88). Catalysed by hydroxymethylglutaryl-CoA reductase: FFWV33_06470.
2-Phosphoglycolate <=> Glycolate. 2-Phosphoglycolate + H2O <=> Glycolate + Orthophosphate (R01334, EC 3.1.3.18). Catalysed by phosphoglycolate phosphatase: FFWV33_18645.
Hydrogen peroxide <=> Oxygen. 2 Hydrogen peroxide <=> Oxygen + 2 H2O (R00009, EC 1.11.1.6). Catalysed by catalase: katE (FFWV33_08730).
Glycine <=> L-Serine. 5,10-Methylenetetrahydrofolate + Glycine + H2O <=> Tetrahydrofolate + L-Serine (R00945, EC 2.1.2.1). Catalysed by glycine hydroxymethyltransferase: glyA (FFWV33_14320).
Glycine <=> Ammonia. Glycine + Tetrahydrofolate + NAD+ <=> 5,10-Methylenetetrahydrofolate + Ammonia + CO2 + NADH + H+ (R01221, EC 1.4.1.27). Catalysed by glycine cleavage system P protein (glycine dehydrogenase): FFWV33_07240; dihydrolipoyl dehydrogenase: FFWV33_08370, FFWV33_12805; glycine cleavage system T protein (aminomethyltransferase): FFWV33_16230; glycine cleavage system H protein: FFWV33_01805.
2-Methoxy-6-all-trans-polyprenyl-1,4-benzoquinol <=> 5-Methoxy-2-methyl-3-(all-trans-polyprenyl)benzene-1,4-diol. S-Adenosyl-L-methionine + 2-Methoxy-6-all-trans-polyprenyl-1,4-benzoquinol <=> S-Adenosyl-L-homocysteine + 5-Methoxy-2-methyl-3-(all-trans-polyprenyl)benzene-1,4-diol (R09737, EC 2.1.1.201). Catalysed by demethylmenaquinone methyltransferase / 2-methoxy-6-polyprenyl-1,4-benzoquinol methylase: FFWV33_06645.
D-Fructose 6-phosphate <=> D-Mannose 6-phosphate. D-Mannose 6-phosphate <=> D-Fructose 6-phosphate (R00772, EC 5.3.1.8). Catalysed by mannose-6-phosphate isomerase: FFWV33_08075.
D-Mannose 6-phosphate <=> D-Mannose 1-phosphate (R01818, EC 5.4.2.8). Catalysed by phosphomannomutase: FFWV33_13235.
D-Mannose 1-phosphate <=> GDP-mannose. GTP + D-Mannose 1-phosphate <=> Diphosphate + GDP-mannose (R00885, EC 2.7.7.13). Catalysed by mannose-1-phosphate guanylyltransferase: FFWV33_07685.
D-Glyceraldehyde 3-phosphate + Pyruvate <=> 1-Deoxy-D-xylulose 5-phosphate. Pyruvate + D-Glyceraldehyde 3-phosphate <=> 1-Deoxy-D-xylulose 5-phosphate + CO2 (R05636, EC 2.2.1.7). Catalysed by 1-deoxy-D-xylulose-5-phosphate synthase: FFWV33_06305.
Anthraniloyl-CoA <=> 2-Methylquinolin-4-ol. Anthraniloyl-CoA + 2 Malonyl-CoA <=> 2-Methylquinolin-4-ol + 3 CO2 + 3 CoA (R12049, EC 2.3.1.-). Catalysed by acyl carrier protein: FFWV33_05470, FFWV33_09330, FFWV33_16730.
Indoleglycerol phosphate <=> Indole. Indoleglycerol phosphate <=> Indole + D-Glyceraldehyde 3-phosphate (R02340, EC 4.2.1.20). Catalysed by tryptophan synthase alpha chain: FFWV33_11800; tryptophan synthase beta chain: FFWV33_11810.
L-Methionine <=> S-Adenosyl-L-methionine. Orthophosphate + Diphosphate + S-Adenosyl-L-methionine <=> ATP + L-Methionine + H2O (R00177, EC 2.5.1.6). Catalysed by S-adenosylmethionine synthetase: FFWV33_06735.
L-Serine <=> O-Acetyl-L-serine. L-Serine + Acetyl-CoA <=> O-Acetyl-L-serine + CoA (R00586, EC 2.3.1.30). Catalysed by serine O-acetyltransferase: FFWV33_10435.
alpha-Carotene <=> Zeinoxanthin. alpha-Carotene + 2 Reduced ferredoxin + H+ + Oxygen <=> Zeinoxanthin + 2 Oxidized ferredoxin + H2O (R07530, EC 1.14.15.24). Catalysed by beta-carotene 3-hydroxylase: FFWV33_16980.

This pathway is Biosynthesis of secondary metabolites - Flavobacterium faecale.
KEGG pathway ffa01110
Class: Pathway map
